Carotenoid biosynthesis in an organism or community that the file does not name
Subsystem of Thioalkalivibrio_SEED_model (Leosair/MetNet), a genome-scale metabolic model of an organism or community that the file does not name. It holds 5 reactions and 2 genes.
The model file names no subsystems; reactions are grouped by the subsystem or pathway that their identifiers have in BiGG, VMH, KEGG or MetaCyc, so a group may be only a fragment of its pathway.

- 2 Geranylgeranyl diphosphate => PPi + H+ + Prephytoene diphosphate in the cytosol_0. Geranylgeranyl diphosphate geranylgeranyl diphosphate geranylgeranyltransferase (EC 2.5.1.32, 2.5.1.99), encoded by fig.6666666.1085916.peg.2909.
- Prephytoene diphosphate => PPi + H+ + 15-cis-Phytoene in the cytosol_0. prephytoene diphosphate geranylgeranyl diphosphate geranylgeranyltransferase (EC 2.5.1.32), encoded by fig.6666666.1085916.peg.2909.
- Prephytoene diphosphate => PPi + H+ + Phytoene in the cytosol_0. prephytoene diphosphate geranylgeranyl diphosphate geranylgeranyltransferase (EC 2.5.1.32), encoded by fig.6666666.1085916.peg.2909.
- Violaxanthin <=> Neoxanthin in the cytosol_0. violaxanthin-neoxanthin isomerase (epoxide-opening) (EC 5.3.99.9), encoded by fig.6666666.1085916.peg.3688.
- 9'-cis-Neoxanthin <=> 9-cis-Violaxanthin in the cytosol_0. violaxanthin neoxanthin isomerase epoxide opening (EC 5.3.99.9), encoded by fig.6666666.1085916.peg.3688.